One subsystem of B_bin.2 (SizheQiu/OralMicroIX), a genome-scale metabolic model of an organism or community that the file does not name: 16 reactions and 3 genes.
The model file names no subsystems; reactions are grouped by the subsystem or pathway that their identifiers have in BiGG, VMH, KEGG or MetaCyc, so a group may be only a fragment of its pathway.

1. DATP:uridine 5'-phosphotransferase, EC 2.7.1.48
   DATP + Uridine -> DADP + H+ + UMP  (cytosol)
   Genes: k141_1806037_length_8117_cov_8_9456_4

2. DCMP deaminase, EC 3.5.4.12
   DCMP + H2O + H+ -> DUMP + Ammonium  (cytosol)
   Genes: k141_3003755_length_39704_cov_10_9418_21

3. DCTP:uridine 5'-phosphotransferase, EC 2.7.1.48
   DCTP + Uridine -> DCDP + H+ + UMP  (cytosol)
   Genes: k141_1806037_length_8117_cov_8_9456_4

4. DGTP:uridine 5'-phosphotransferase, EC 2.7.1.48
   DGTP + Uridine -> DGDP + H+ + UMP  (cytosol)
   Genes: k141_1806037_length_8117_cov_8_9456_4

5. DTTP:uridine 5'-phosphotransferase, EC 2.7.1.48
   DTTP + Uridine -> DTDP + H+ + UMP  (cytosol)
   Genes: k141_1806037_length_8117_cov_8_9456_4

6. DUTP:uridine 5'-phosphotransferase, EC 2.7.1.48
   DUTP + Uridine -> DUDP + H+ + UMP  (cytosol)
   Genes: k141_1806037_length_8117_cov_8_9456_4

7. DUTP:cytidine 5'-phosphotransferase, EC 2.7.1.48
   Cytidine + DUTP <-> CMP + DUDP + H+  (cytosol)
   Genes: k141_1806037_length_8117_cov_8_9456_4

8. Pyrimidine-nucleoside phosphorylase (cytosine), EC 2.4.2.2
   Cytosine + Alpha-D-Ribose 1-phosphate <-> Cytidine + Phosphate  (cytosol)
   Genes: k141_1048268_length_102971_cov_9_9961_66

9. DATP:cytidine 5'-phosphotransferase, EC 2.7.1.48
   Cytidine + DATP -> CMP + DADP + H+  (cytosol)
   Genes: k141_1806037_length_8117_cov_8_9456_4

10. DCTP:cytidine 5'-phosphotransferase, EC 2.7.1.48
   Cytidine + DCTP -> CMP + DCDP + H+  (cytosol)
   Genes: k141_1806037_length_8117_cov_8_9456_4

11. DGTP:cytidine 5'-phosphotransferase, EC 2.7.1.48
   Cytidine + DGTP -> CMP + DGDP + H+  (cytosol)
   Genes: k141_1806037_length_8117_cov_8_9456_4

12. DTTP:cytidine 5'-phosphotransferase, EC 2.7.1.48
   Cytidine + DTTP -> CMP + DTDP + H+  (cytosol)
   Genes: k141_1806037_length_8117_cov_8_9456_4

13. ITP:cytidine 5'-phosphotransferase, EC 2.7.1.48
   Cytidine + ITP -> CMP + H+ + IDP  (cytosol)
   Genes: k141_1806037_length_8117_cov_8_9456_4

14. UTP:cytidine 5'-phosphotransferase, EC 2.7.1.48
   Cytidine + UTP -> CMP + H+ + UDP  (cytosol)
   Genes: k141_1806037_length_8117_cov_8_9456_4

15. Uridine kinase (ITP:Uridine), EC 2.7.1.48
   ITP + Uridine -> H+ + IDP + UMP  (cytosol)
   Genes: k141_1806037_length_8117_cov_8_9456_4

16. UTP:uridine 5'-phosphotransferase, EC 2.7.1.48
   Uridine + UTP -> H+ + UDP + UMP  (cytosol)
   Genes: k141_1806037_length_8117_cov_8_9456_4

Subsystem: Pyrimidine metabolism